# Arginine and proline metabolism - Propionibacterium freudenreichii subsp. freudenreichii DSM 20271
KEGG pathway pfre00330
Organism: Propionibacterium freudenreichii subsp. freudenreichii DSM 20271 (Prokaryotes > Bacteria > Actinomycetota > Propionibacterium)
Derived from the reference map by orthology, which does not show that the pathway is active here.
Class: Metabolism > Amino acid metabolism

## Proline biosynthesis, glutamate => proline (module M00015, complete in this genome)
1. L-Glutamate => L-Glutamyl 5-phosphate. ATP + L-Glutamate <=> ADP + L-Glutamyl 5-phosphate (R00239, EC 2.7.2.11). Catalysed by glutamate 5-kinase: RM25_0808.
2. L-Glutamyl 5-phosphate => L-Glutamate 5-semialdehyde. L-Glutamate 5-semialdehyde + Orthophosphate + NADP+ <=> L-Glutamyl 5-phosphate + NADPH + H+ (R03313, EC 1.2.1.41). Catalysed by glutamate-5-semialdehyde dehydrogenase: RM25_0810.
3. L-Glutamate 5-semialdehyde <=> (S)-1-Pyrroline-5-carboxylate. L-Glutamate 5-semialdehyde <=> (S)-1-Pyrroline-5-carboxylate + H2O (R03314). Non-enzymatic.
4. (S)-1-Pyrroline-5-carboxylate <=> L-Proline. L-Proline + NADP+ <=> (S)-1-Pyrroline-5-carboxylate + NADPH + H+ (R01251, EC 1.5.1.2). Catalysed by pyrroline-5-carboxylate reductase: RM25_1915.

## GABA biosynthesis, eukaryotes, putrescine => GABA (module M00135, partly present)
1. Putrescine => N-Acetylputrescine. Reaction R01156. No gene is listed for this step.
2. N-Acetylputrescine => N4-Acetylaminobutanal. N-Acetylputrescine + H2O + Oxygen <=> N4-Acetylaminobutanal + Ammonia + Hydrogen peroxide (R04025, EC 1.4.3.4). Catalysed by monoamine oxidase: RM25_1950.
3. N4-Acetylaminobutanal => 4-Acetamidobutanoate. N4-Acetylaminobutanal + NAD+ + H2O <=> 4-Acetamidobutanoate + NADH + H+ (R05050, EC 1.2.1.3). Catalysed by aldehyde dehydrogenase (NAD+): RM25_1838.
4. 4-Acetamidobutanoate => 4-Aminobutanoate. Reaction R01987. No gene is listed for this step.

## Further reactions
- (S)-1-Pyrroline-5-carboxylate <=> L-Proline. L-Proline + NAD+ <=> (S)-1-Pyrroline-5-carboxylate + NADH + H+ (R01248, EC 1.5.1.2). Catalysed by pyrroline-5-carboxylate reductase: RM25_1915.
- 4-Aminobutyraldehyde => 4-Aminobutanoate. 4-Aminobutyraldehyde + NADP+ + H2O <=> 4-Aminobutanoate + NADPH + H+ (R01986, EC 1.2.1.3). Catalysed by aldehyde dehydrogenase (NAD+): RM25_1838.
- 4-Aminobutyraldehyde => 4-Aminobutanoate. 4-Aminobutyraldehyde + NAD+ + H2O <=> 4-Aminobutanoate + NADH + H+ (R02549, EC 1.2.1.3). Catalysed by aldehyde dehydrogenase (NAD+): RM25_1838.
- L-1-Pyrroline-3-hydroxy-5-carboxylate => Hydroxyproline. Hydroxyproline + NAD+ <=> L-1-Pyrroline-3-hydroxy-5-carboxylate + NADH + H+ (R03291, EC 1.5.1.2). Catalysed by pyrroline-5-carboxylate reductase: RM25_1915.
- L-1-Pyrroline-3-hydroxy-5-carboxylate => Hydroxyproline. Hydroxyproline + NADP+ <=> L-1-Pyrroline-3-hydroxy-5-carboxylate + NADPH + H+ (R03293, EC 1.5.1.2). Catalysed by pyrroline-5-carboxylate reductase: RM25_1915.
- Peptide => L-Proline. Peptide + H2O <=> L-Proline + Peptide (R00135, EC 3.4.11.5). Catalysed by proline iminopeptidase: RM25_0839.

## Modules complete in this genome
- Proline biosynthesis, glutamate => proline (M00015)
